2702.458 (emmamglass/bacterialvaginosis_interactions): Glycolysis / Gluconeogenesis
Organism: Gardnerella vaginalis
17 reactions and 25 genes.
The model file names no subsystems; reactions are grouped by the subsystem or pathway that their identifiers have in BiGG, VMH, KEGG or MetaCyc, so a group may be only a fragment of its pathway.
Identifiers like gvg:HMPREF0421_20897 are KEGG genes, often of other species, which seem to stand in for this genome's matching genes.

- beta-D-Glucose + ATP ⇌ beta-D-Glucose 6-phosphate + ADP + H+ in the cytosol. Glucokinase (EC 2.7.1.1, 2.7.1.2), encoded by gvg:HMPREF0421_20897 or pmo:Pmob_0855 or gvg:HMPREF0421_20174.
- D-glucose-6-phosphate ⇌ beta-D-Glucose 6-phosphate in the cytosol. Glucose-6-Phosphate Isomerase (EC 5.1.3.15, 5.3.1.9), encoded by gvh:HMPREF9231_0314.
- beta-D-Glucose 6-phosphate ⇌ D-fructose-6-phosphate in the cytosol. Glucose-6-Phosphate Isomerase (EC 5.3.1.9), encoded by gvh:HMPREF9231_0314.
- H2O + Glucose-1-phosphate → Phosphate + ALPHA-D-GLUCOSE in the cytosol. Alpha-D-Glucose-1-Phosphate Phosphohydrolase (EC 3.1.3.10), encoded by gvh:HMPREF9231_1023.
- ALPHA-D-GLUCOSE + ATP ⇌ 6-O-phosphonato-alpha-D-glucopyranose + ADP + H+ in the cytosol. ATP:alpha-D-glucose 6-phosphotransferase (EC 2.7.1.1, 2.7.1.2), encoded by gvg:HMPREF0421_20897 or pmo:Pmob_0855 or gvg:HMPREF0421_20174.
- 6-O-phosphonato-alpha-D-glucopyranose ⇌ 6-O-phosphonato-beta-D-fructofuranose in the cytosol. RXN-6182 (EC 5.3.1.9), encoded by gvh:HMPREF9231_0314.
- L-Lactate + NAD ⇌ NADH + Pyruvate + H+ in the cytosol. (S)-Lactate:NAD+ oxidoreductase (EC 1.1.1.27), encoded by gvg:HMPREF0421_20527 or gva:HMPREF0424_0663.
- ADP + Phosphoenolpyruvate + H+ ⇌ ATP + Pyruvate in the cytosol. ATP:pyruvate 2-O-phosphotransferase (EC 2.7.1.40), encoded by gva:HMPREF0424_0607 or gvg:HMPREF0421_20976.
- Pyruvate + TPP + H+ → CO2 + 2-Hydroxyethyl-ThPP in the cytosol. pyruvate dehydrogenase E1 component alpha subunit (EC 1.2.4.1, 2.2.1.6, 4.1.1.1), encoded by gvh:HMPREF9231_0674.
- 3-Phosphoglycerate ⇌ 2-Phospho-D-glycerate in the cytosol. 2-Phospho-D-glycerate 2,3-phosphomutase (EC 5.4.2.1, 5.4.2.11, 5.4.2.12), encoded by bths:CNY62_11350 or bcho:BcFMB_06125 or roa:Pd630_LPD07389 or gvg:HMPREF0421_20538 or mib:UY43_C0001G0586.
- 2-Phospho-D-glycerate ⇌ H2O + Phosphoenolpyruvate in the cytosol. 14-3-2-protein (EC 4.2.1.11), encoded by gvg:HMPREF0421_20718.
- ATP + 3-Phosphoglycerate ⇌ 1,3-Bisphospho-D-glycerate + ADP in the cytosol. 3-PGK (EC 2.7.2.3), encoded by dsd:GD606_04755 or gvg:HMPREF0421_20767.
- NAD + Phosphate + Glyceraldehyde3-phosphate ⇌ NADH + H+ + 1,3-Bisphospho-D-glycerate in the cytosol. 3-phosphoglyceraldehyde dehydrogenase (EC 1.2.1.12, 1.2.1.59), encoded by gvg:HMPREF0421_21168.
- 1,6-di-O-phosphonato-beta-D-fructofuranose ⇌ Glycerone-phosphate + Glyceraldehyde3-phosphate in the cytosol. 1,6-Diphosphofructose aldolase (EC 4.1.2.13), encoded by gvg:HMPREF0421_20056.
- Glyceraldehyde3-phosphate ⇌ Glycerone-phosphate in the cytosol. Triosephosphate Isomerase (EC 5.3.1.1), encoded by gvg:HMPREF0421_20768.
- Glucose-1-phosphate ⇌ D-glucose-6-phosphate in the cytosol. Phosphoglucomutase (EC 5.4.2.2, 5.4.2.5), encoded by gva:HMPREF0424_0298 or stur:STURON_00823.
- Ethanol + NAD ⇌ Acetaldehyde + NADH + H+ in the cytosol. ALCOHOL-DEHYDROG-RXN (EC 1.1.1.1, 1.1.1.71), encoded by gvg:HMPREF0421_20841 or gvh:HMPREF9231_0240.

Genes: gvg:HMPREF0421_20897, pmo:Pmob_0855, gvg:HMPREF0421_20174, gvh:HMPREF9231_1023, gvg:HMPREF0421_20527, gva:HMPREF0424_0663, bths:CNY62_11350, bcho:BcFMB_06125, roa:Pd630_LPD07389, gvg:HMPREF0421_20538, mib:UY43_C0001G0586, gva:HMPREF0424_0607, gvg:HMPREF0421_20976, dsd:GD606_04755, gvg:HMPREF0421_20767, gvg:HMPREF0421_20768, gvg:HMPREF0421_20718, gvh:HMPREF9231_0674, gvg:HMPREF0421_20056, gva:HMPREF0424_0298, stur:STURON_00823, gvg:HMPREF0421_21168, gvg:HMPREF0421_20841, gvh:HMPREF9231_0240, gvh:HMPREF9231_0314